AGORA2 Salmonella enterica subsp enterica serovar Javiana str CFSAN001992: Vitamin B12 metabolism
Organism: Salmonella enterica subsp enterica serovar Javiana str CFSAN001992
32 reactions and 21 genes.

1. Cobinamide adenyltransferase, EC 2.5.1.17
   ATP + Cobinamide + H+ <-> Adenosyl cobinamide + triphosphate(5-)  (cytosol)
   Genes: SEEJ0720_RS36125
   MetaNetX MNXR81868

2. Adenosyl cobinamide kinase, EC 2.7.1.156
   Adenosyl cobinamide + ATP -> Adenosyl cobinamide phosphate + ADP + H+  (cytosol)
   Genes: SEEJ0720_RS41645 or (WP_001527421.1 or SEEJ0720_RS28865)
   MetaNetX MNXR81559

3. Adenosyl cobinamide phosphate guanyltransferase, EC 2.7.1.156
   Adenosyl cobinamide phosphate + GTP + H+ -> Adenosine-GDP-cobinamide + Diphosphate  (cytosol)
   Genes: SEEJ0720_RS41645
   MetaNetX MNXR356

4. Adenosylcobalamin 5-phosphate synthase, EC 3.1.3.73
   Adenosine-GDP-cobinamide + N1-(alpha-D-ribosyl)-5,6-dimethylbenzimidazole -> Adenosylcobalamin + GMP + H+  (cytosol)
   Genes: SEEJ0720_RS41650
   MetaNetX MNXR81563

5. Adenosyl cobinamide kinase (GTP), EC 2.7.1.156
   Adenosyl cobinamide + GTP -> Adenosyl cobinamide phosphate + GDP + H+  (cytosol)
   Genes: SEEJ0720_RS41645 or (SEEJ0720_RS28865 or WP_001527421.1)
   MetaNetX MNXR85460

6. NADH cobIIalamin oxidoreductase, EC 1.16.1.4
   2 Cob(I)alamin + H+ + NAD+ <-> 2 Cob(II)alamin + NADH  (cytosol)
   Genes: SEEJ0720_RS41470
   MetaNetX MNXR84736

7. precorrin-8X methylmutase, EC 5.4.1.2
   cobalt-precorrin 8 <-> Cobyrinate  (cytosol)
   Genes: SEEJ0720_RS41570
   MetaNetX MNXR82041

8. Cob(II)yrinate a,c-diamide synthase (glutamine-hydrolysing), EC 6.3.1.-
   2 ATP + Cobyrinate + 2 L-glutamine + H2O -> 2 ADP + Cob(II)yrinate a,c diamide + 2 L-glutamate + H+ + Diphosphate  (cytosol)
   Genes: WP_001528414.1
   MetaNetX MNXR82083

9. cob(II)yrinic acid a,c-diamide reductase, EC 1.16.8.1
   2 Cob(II)yrinate a,c diamide + NADH -> 2 Cob(I)yrinate a,c diamide + H+ + NAD+  (cytosol)
   MetaNetX MNXR71302

10. cob(I)yrinic acid a,c-diamide adenosyltransferase, EC 2.5.1.17
   ATP + Cob(I)yrinate a,c diamide + H+ -> Adenosyl cobyrinate diamide + triphosphate(5-)  (cytosol)
   Genes: SEEJ0720_RS36125
   MetaNetX MNXR82082

11. adenosylcobyric acid synthase (glutamine-hydrolysing), EC 6.3.5.10
   Adenosyl cobyrinate diamide + 4 ATP + 4 L-glutamine + 4 H2O -> adenosyl-cobyric acid + 4 ADP + 4 L-glutamate + 4 H+ + 4 phosphate  (cytosol)
   Genes: SEEJ0720_RS41640
   MetaNetX MNXR81554

12. adenosylcobinamide-phosphate synthase, EC 6.3.1.10
   adenosyl-cobyric acid + 1-Aminopropan-2-ol + ATP -> Adenosyl cobinamide + ADP + H+ + phosphate  (cytosol)
   Genes: SEEJ0720_RS41565 or WP_023226439.1
   MetaNetX MNXR81553

13. adenosylcobinamide-phosphate synthase, EC 6.3.1.10
   adenosyl-cobyric acid + D-1-Aminopropan-2-ol O-phosphate + ATP -> Adenosyl cobinamide phosphate + ADP + H+ + phosphate  (cytosol)
   Genes: SEEJ0720_RS41565 or WP_023226439.1
   MetaNetX MNXR469

14. Oxygen Independent coproporphyrinogen-III oxidase, EC 1.3.99.22
   2 S-Adenosyl-L-methionine + Coproporphyrinogen III -> 2 CO2 + 2 5-Deoxyadenosine + 2 L-methionine + Protoporphyrinogen IX  (cytosol)
   Genes: SEEJ0720_RS44155
   MetaNetX MNXR1273

15. protoporphyrinogen oxidase (anaerobic), EC 1.3.3.4
   3 Fumarate + Protoporphyrinogen IX -> Protoporphyrin + 3 Succinate  (cytosol)
   Genes: SEEJ0720_RS37580
   MetaNetX MNXR69778

16. L threonine kinase, EC 2.7.1.177
   ATP + L-threonine -> ADP + H+ + L-Threonine O-3-phosphate  (cytosol)
   MetaNetX MNXR27465

17. threonine-phosphate decarboxylase, EC 4.1.1.81
   H+ + L-Threonine O-3-phosphate -> D-1-Aminopropan-2-ol O-phosphate + CO2  (cytosol)
   Genes: SEEJ0720_RS32160
   MetaNetX MNXR5061

18. precorrin-3B C17-methyltransferase, EC 2.1.1.131
   S-Adenosyl-L-methionine + Precorrin 3B -> S-Adenosyl-L-homocysteine + 3 H+ + Precorrin 4  (cytosol)
   Genes: SEEJ0720_RS41600
   MetaNetX MNXR4114

19. S adenosyl L methionine precorrin 1 C methyltransferase
   S-Adenosyl-L-methionine + Precorrin 1 <-> S-Adenosyl-L-homocysteine + dihydrosirohydrochlorin  (cytosol)
   Genes: SEEJ0720_RS25520
   MetaNetX MNXR6043

20. S adenosyl L methionine uroporphyrinogen III C methyltransferase
   S-Adenosyl-L-methionine + Uroporphyrinogen III <-> S-Adenosyl-L-homocysteine + H+ + Precorrin 1  (cytosol)
   Genes: SEEJ0720_RS25520
   MetaNetX MNXR5475

21. precorrin-2 C20-methyltransferase, EC 2.1.1.130
   S-Adenosyl-L-methionine + dihydrosirohydrochlorin -> S-Adenosyl-L-homocysteine + H+ + Precorrin 3 A  (cytosol)
   Genes: SEEJ0720_RS41615
   MetaNetX MNXR4115

22. sirohydrochlorin dehydrogenase (NAD), EC 1.3.1.76, 2.1.1.107
   dihydrosirohydrochlorin + NAD+ -> H+ + NADH + sirohydrochlorin  (cytosol)
   MetaNetX MNXR69898

23. sirohydrochlorin cobaltochelatase, irreversible, EC 4.99.1.3
   Co2+ + sirohydrochlorin -> cobalt-precorrin 2 + H+  (cytosol)
   Genes: WP_000709776.1 or SEEJ0720_RS41610
   MetaNetX MNXR85382

24. precorrin-2 C20-methyltransferase, EC 2.1.1.130
   S-Adenosyl-L-methionine + cobalt-precorrin 2 -> S-Adenosyl-L-homocysteine + cobalt-precorrin 3 + H+  (cytosol)
   Genes: SEEJ0720_RS41615
   MetaNetX MNXR82029

25. precorrin-3B C17-methyltransferase, EC 2.1.1.131
   S-Adenosyl-L-methionine + cobalt-precorrin 3 -> S-Adenosyl-L-homocysteine + cobalt-precorrin 4  (cytosol)
   Genes: SEEJ0720_RS41600
   MetaNetX MNXR68567

26. precorrin-4 C11-methyltransferase, EC 2.1.1.133
   S-Adenosyl-L-methionine + cobalt-precorrin 4 -> S-Adenosyl-L-homocysteine + cobalt-precorrin 5 + H+  (cytosol)
   Genes: SEEJ0720_RS41590
   MetaNetX MNXR68568

27. precorrin-5 C1-methyltransferase, EC 2.1.1.-
   S-Adenosyl-L-methionine + cobalt-precorrin 5 + H2O -> Acetaldehyde + S-Adenosyl-L-homocysteine + cobalt-precorrin 6 + H+  (cytosol)
   MetaNetX MNXR68569

28. sirohydrochlorin ferrochelatase, EC 2.1.1.107, 1.3.1.76, 4.99.1.4
   Fe2+ + sirohydrochlorin -> 3 H+ + Siroheme  (cytosol)
   Genes: SEEJ0720_RS25520 or SEEJ0720_RS41610
   MetaNetX MNXR69900

29. precorrin-4 C11-methyltransferase, EC 2.1.1.133
   S-Adenosyl-L-methionine + Precorrin 4 -> S-Adenosyl-L-homocysteine + H+ + Precorrin 5  (cytosol)
   Genes: SEEJ0720_RS41590
   MetaNetX MNXR4113

30. precorrin-8X methylmutase, EC 5.4.1.2
   H+ + Precorrin 8 -> Hydrogenobyrinate  (cytosol)
   Genes: SEEJ0720_RS41570
   MetaNetX MNXR83577

31. Hydrogenobyrinate  <=> Hydrogenobyrinate a,c diamide, EC 6.3.5.9, 6.3.5.11
   2 ATP + 2 L-glutamine + H2O + Hydrogenobyrinate -> 2 ADP + 2 L-glutamate + H+ + Hydrogenobyrinate a,c diamide + Diphosphate  (cytosol)
   Genes: WP_001528414.1
   MetaNetX MNXR69835

32. alpha-ribazole 5-phosphate phosphatase, EC 3.1.3.-
   N1-(5-Phospho-alpha-D-ribosyl)-5,6-dimethylbenzimidazole + H2O -> phosphate + N1-(alpha-D-ribosyl)-5,6-dimethylbenzimidazole  (cytosol)
   Genes: SEEJ0720_RS32155
   MetaNetX MNXR4671

Genes: SEEJ0720_RS41645, SEEJ0720_RS41565, WP_023226439.1, SEEJ0720_RS41640, WP_001527421.1, SEEJ0720_RS28865, SEEJ0720_RS41650, SEEJ0720_RS36125, SEEJ0720_RS41470, SEEJ0720_RS41615, SEEJ0720_RS41600, SEEJ0720_RS41590, SEEJ0720_RS41570, SEEJ0720_RS44155, WP_001528414.1, SEEJ0720_RS25520, SEEJ0720_RS37580, SEEJ0720_RS32155, WP_000709776.1, SEEJ0720_RS41610, SEEJ0720_RS32160